Lysine biosynthesis in Mycobacterium avium subsp. hominissuis
Subsystem of 439334.678 (emmamglass/ProbioticsAndWomensHealth), a genome-scale metabolic model of Mycobacterium avium subsp. hominissuis. It holds 11 reactions and 28 genes.
The model file names no subsystems; reactions are grouped by the subsystem or pathway that their identifiers have in BiGG, VMH, KEGG or MetaCyc, so a group may be only a fragment of its pathway.
Gene identifiers with a prefix, such as mao:MAP4_1241, appear to be sequence matches in KEGG and can belong to other species.

1. Succinyl-Coa:2,3,4,5-Tetrahydropyridine-2,6-Dicarboxylate N-Succinyltransferase, EC 2.3.1.117
   tetrahydrodipicolinate + H2O + Succinyl-CoA <=> N-Succinyl-L-2-amino-6-oxopimelate + CoA  (cytosol)
   Genes: mao:MAP4_1241 or slau:SLA_1436

2. N-Succinyl-L-2,6-Diaminoheptanedioate:2-Oxoglutarate Amino-Transferase, EC 2.6.1.17
   2-Oxoglutarate + N-Succinyl-L-2,6-diaminopimelate <=> L-Glutamate + N-Succinyl-L-2-amino-6-oxopimelate  (cytosol)
   Genes: crd:CRES_0728 or mlp:MLM_2485 or mpa:MAP_0788c

3. 2-Aminoadipic Aminotransferase, EC 2.6.1.39
   L-2-Aminoadipate + 2-Oxoglutarate <=> 2-Oxoadipate + L-Glutamate  (cytosol)
   Genes: dfg:B0537_08985 or sus:Acid_0291 or kbs:EPA93_25850 or ctm:Cabther_A1999 or kab:B7C62_11135

4. N-Succinyl-LL-2,6-diaminoheptanedioate amidohydrolase, EC 3.5.1.18
   N-Succinyl-L-2,6-diaminopimelate + H2O <=> LL-2,6-Diaminopimelate + Succinate  (cytosol)
   Genes: mpa:MAP_2574c or smn:SMA_1759 or hali:BV210_17055

5. DAPE, EC 5.1.1.7
   LL-2,6-Diaminopimelate <=> meso-2,6-Diaminopimelate  (cytosol)
   Genes: mav:MAV_3619

6. DAP-decarboxylase, EC 4.1.1.20
   meso-2,6-Diaminopimelate + H+ => CO2 + L-Lysine  (cytosol)
   Genes: odi:ODI_R2449 or caer:CSV91_01285 or alo:CRK58265 or mav:MAV_1160 or mpa:MAP_2469c

7. N6-(L-1,3-Dicarboxypropyl)-L-Lysine:Nad+ Oxidoreductase (L-Lysine-Forming), EC 1.5.1.7
   Saccharopine + H2O + NAD <=> NADH + 2-Oxoglutarate + L-Lysine + H+  (cytosol)
   Genes: dal:Dalk_4525 or msm:MSMEG_4632

8. Udp-N-Acetylmuramoyl-L-Alanyl-D-Glutamate:(L)-Meso-2,6-Diaminoheptanedioate Gamma-Ligase (Adp-Forming), EC 6.3.2.13
   UDP-N-acetylmuramoyl-L-alanyl-D-glutamate + ATP + meso-2,6-Diaminopimelate => UDP-N-acetylmuramoyl-L-alanyl-D-gamma-glutamyl-meso-2-6-diaminopimelate + ADP + Phosphate + H+  (cytosol)
   Genes: mpa:MAP_1902c

9. UDP-N-acetylmuramoyl-L-alanyl-D-glutamyl-meso-2,6-diaminopimeloyl-D-alanyl-D-alanine synthetase, EC 6.3.2.10, 6.3.2.15
   UDP-N-acetylmuramoyl-L-alanyl-D-gamma-glutamyl-meso-2-6-diaminopimelate + ATP + Ala-Ala <=> ADP + Phosphate + H+ + UDP-N-acetylmuramoyl-L-alanyl-D-glutamyl-6-carboxy-L-lysyl-D-alanyl- D-alanine  (cytosol)
   Genes: halk:CUU95_12670 or net:Neut_0908 or hmo:HM1_1592 or mpa:MAP_1901c

10. (S)-2,3,4,5-tetrahydropyridine-2,6-dicarboxylate:NAD(P)+ oxidoreductase, EC 1.3.1.26
   NAD + tetrahydrodipicolinate <=> Dihydrodipicolinate + NADH + H+  (cytosol)
   Genes: mpa:MAP_2878c or mav:MAV_3665

11. (S)-2,3,4,5-tetrahydropyridine-2,6-dicarboxylate:NAD(P)+ oxidoreductase, EC 1.3.1.26
   NADP + tetrahydrodipicolinate <=> NADPH + H+ + Dihydrodipicolinate  (cytosol)
   Genes: mpa:MAP_2878c or mav:MAV_3665